One subsystem of Path2Models BMID000000140793, a genome-scale metabolic model of Methylibium petroleiphilum (strain PM1): 1 reaction and 4 genes.
The model assigns no subsystems; reactions are grouped by the KEGG pathway of their KEGG reaction, so a group may be only a fragment of its pathway. Arrows are two-way because the pipeline did not curate directions.

- H(+) + malonyl-CoA(5-) + ADP + phosphate <=> acetyl-CoA(4-) + ATP + bicarbonate in the intracellular. Acetyl-CoA:carbon-dioxide ligase (ADP-forming) (EC 6.4.1.2), encoded by Mpe_A2155 or Mpe_A2454 or Mpe_A3206 or Mpe_A3207.

Subsystem: Aflatoxin biosynthesis